Methane metabolism in Clostridioides difficile
Subsystem of 1496.897 (emmamglass/PATHGENN), a genome-scale metabolic model of Clostridioides difficile. It holds 15 reactions and 28 genes.
The model file names no subsystems; reactions are grouped by the subsystem or pathway that their identifiers have in BiGG, VMH, KEGG or MetaCyc, so a group may be only a fragment of its pathway.
Gene identifiers with a prefix, such as cdc:CD196_0661, appear to be sequence matches in KEGG and can belong to other species.

reaction | equation | compartment | EC | gene rule | PMID
rxn33380_c: carbon-monoxide,water:ferredoxin oxidoreductase | Reducedferredoxin + CO2 + 3 H+ ⇌ CO + Oxidizedferredoxin + H2O | cytosol | 1.2.7.4 | cdc:CD196_0661 or cdf:CD630_01750 or cdf:CD630_01740 or tfr:BR63_06570 or dhy:DESAM_22496 | -
rxn15962_c: Carbon Monoxide Dehydrogenase/Acetyl-Coa Synthase (Codh/Acs) | 5-Methyl-H4MPT + CoA + CO → Acetyl-CoA + H+ + H4MPT | cytosol | 1.2.7.4, 1.2.99.2, 2.1.1.- | cdf:CD630_07260 or cdf:CD630_07250 | -
rxn15964_c: 5,10-methylenetetrahydromethanopterin:glycine hydroxymethyltransferase | H4MPT + L-Serine ⇌ 5,10-Methylenetetrahydromethanopterin + H2O + Glycine | cytosol | 2.1.2.-, 2.1.2.1 | cdf:CD630_28340 or cdf:CD630_27260 | -
rxn07849_c: rxn07849 | Formylmethanofuran + H2O ⇌ Methanofuran + Formate | cytosol | 1.2.99.5 | dth:DICTH_1969 or pdc:CDIF630_00293 or dfl:DFE_1350 | -
rxn33750_c: Formate dehydrogenase (NADP+) | NADP + Formate → NADPH + CO2 | cytosol | 1.17.1.10, 1.2.1.43 | psel:GM415_12865 | -
rxn03644_c: D-Arabino-Hex-3-Ulose-6-Phosphate Isomerase | D-arabino-6-Phospho-hex-3-ulose ⇌ D-fructose-6-phosphate | cytosol | 5.3.1.27 | ast:Asulf_00165 or mfv:Mfer_1158 | -
rxn34257_c: Phosphofructokinase | D-fructose-6-phosphate + ATP ⇌ D-fructose-1,6-bisphosphate + ADP + H+ | cytosol | 2.7.1.11 | cdf:CD630_33950 or cdf:CD630_31100 or pdc:CDIF630_03359 | -
rxn31218_c: Fructose-1,6-Bisphosphatase, Putative / D-Fructose-1,6-Bisphosphate 1-Phosphohydrolase, Putative / Fbpase, Putative | H2O + D-fructose-1,6-bisphosphate ⇌ Phosphate + D-fructose-6-phosphate | cytosol | 3.1.3.11 | cdf:CD630_11910 | -
rxn31335_c: Fructose-Bisphosphate Aldolase, Putative | Glycerone-phosphate + Glyceraldehyde3-phosphate ⇌ D-fructose-1,6-bisphosphate | cytosol | 4.1.2.13 | cdf:CD630_31350 or cdc:CD196_0388 | -
rxn03126_c: Coenzyme B:coenzyme M:methanophenazine oxidoreductase | CoM-S-S-CoB + Dihydromethanophenazine ⇌ HTP + Methanophenazine + CoM | cytosol | 1.8.98.1 | mhaz:BHR79_08975 | -
rxn16845_c: dimethylamine:5-hydroxybenzimidazolylcobamide Co-methyltransferase | (CH3)2NH + CoM ⇌ Methanamine + Methyl CoM | cytosol | 2.1.1.249 | psor:RSJ16_09065 | -
rxn01160_c: Methylamine:L-glutamate N-methyltransferase | L-Glutamate + Methanamine ⇌ N-Methyl-L-glutamate + NH3 | cytosol | 2.1.1.21 | pdc:CDIF630_00947 | -
rxn16235_c: (2S)-Lactyl-2-Diphospho-5'-Guanosine:7,8-Didemethyl-8-Hydroxy-5-Deazariboflavin Lactylphosphotransferase | 7,8-didemethyl-8-hydroxy-5-deazariboflavin + lactyl-(2)-diphospho-(5')-guanosine → 10-[(2S,3S,4R)-5-{[(1S)-1-carboxylatoethyl phosphonato]oxy}-2,3,4-trihydroxypentyl]-8-hydroxy- 2,4-dioxo-2H,3H,4H,10H-pyrimido[4,5-b]quinolin-3-ide + H+ + GMP | cytosol | 2.7.8.28 | mfv:Mfer_0319 | -
rxn16236_c: L-glutamate:coenzyme F420-0 ligase (GDP-forming) | 10-[(2S,3S,4R)-5-{[(1S)-1-carboxylatoethyl phosphonato]oxy}-2,3,4-trihydroxypentyl]-8-hydroxy- 2,4-dioxo-2H,3H,4H,10H-pyrimido[4,5-b]quinolin-3-ide + L-Glutamate + GTP → Coenzyme F420-1 + Phosphate + GDP + H+ | cytosol | 6.3.2.31 | mst:Msp_1402 or rxy:Rxyl_0973 or kbs:EPA93_18905 | -
rxn16237_c: L-glutamate:coenzyme F420-1 ligase (GDP-forming) | Coenzyme F420-1 + L-Glutamate + GTP → Coenzyme F420 + Phosphate + GDP + H+ | cytosol | 6.3.2.34 | mst:Msp_1402 or rxy:Rxyl_0973 or kbs:EPA93_18905 | -